Pathway: Vancomycin resistance - Enterobacter sp. ODB01
KEGG pathway end01502
Organism: Enterobacter sp. ODB01 (Prokaryotes > Bacteria > Enterobacteria > Enterobacter)
The steps and any description are KEGG's general ones. This genome's genes are matched to them by orthology.
Class: Human Diseases > Drug resistance: antimicrobial

## Genes
A4308_16005: D-alanyl-D-alanine dipeptidase [K08641; EC 3.4.13.22]
A4308_08640: D-alanine--D-alanine ligase A [K01921; EC 6.3.2.4]
alr (A4308_01270): alanine racemase [K01775; EC 5.1.1.1]
A4308_17645: alanine racemase [K01775; EC 5.1.1.1]
